Gut microbiome atlas model msp_0258: Pantothenate and CoA biosynthesis
Organism: Firmicutes bacterium CAG:102 (metagenomic species pangenome msp_0258)
13 reactions.
The model file names no subsystems; reactions are grouped by the subsystem or pathway that their identifiers have in BiGG, VMH, KEGG or MetaCyc, so a group may be only a fragment of its pathway.

reaction | equation | compartment | EC | gene rule | PMID
rxn00003: 2-Acetolactate pyruvate-lyase (carboxylating) | 2 Pyruvate + H+ => CO2 + ALCTT | cytosol | 2.2.1.6, 4.1.3.18 | - | -
rxn02186: 2,3-Dihydroxy-3-methylbutanoate:NADP+ oxidoreductase (isomerizing) | NADPH + H+ + ALCTT => NADP + 2,3-Dihydroxy-isovalerate | cytosol | 1.1.1.86 | - | -
rxn00898: 2,3-Dihydroxy-3-methylbutanoate hydro-lyase | 2,3-Dihydroxy-isovalerate => H2O + 3-Methyl-2-oxobutanoate | cytosol | 4.2.1.9 | - | -
rxn00912: 5,10-Methylenetetrahydrofolate:3-methyl-2-oxobutanoate | H2O + 3-Methyl-2-oxobutanoate + 5-10-Methylenetetrahydrofolate <=> Tetrahydrofolate + 2-Dehydropantoate | cytosol | 2.1.2.11 | - | -
rxn01790: (R)-Pantoate:NADP+ 2-oxidoreductase | NADPH + H+ + 2-Dehydropantoate => NADP + Pantoate | cytosol | 1.1.1.169 | - | -
rxn02128: ATP:pantothenate 4'-phosphotransferase | ATP + Pantetheine => ADP + Phosphopantetheine | cytosol | 2.7.1.33, 2.7.1.34 | - | -
rxn02175: ATP:pantetheine-4'-phosphate adenylyltransferase | ATP + Phosphopantetheine <=> PPi + Dephospho-CoA | cytosol | 2.7.7.3 | - | -
rxn00100: ATP:dephospho-CoA 3'-phosphotransferase | ATP + Dephospho-CoA => ADP + CoA | cytosol | 2.7.1.24 | - | -
rxn03047: ATP:pantothenate 4'-phosphotransferase | ATP + N-Pantothenoylcysteine <=> ADP + (R)-4'-Phosphopantothenoyl-L-cysteine | cytosol | 2.7.1.33 | - | -
rxn02341: N-[(R)-4'-Phosphopantothenoyl]-L-cysteine carboxy-lyase | H+ + (R)-4'-Phosphopantothenoyl-L-cysteine => CO2 + Phosphopantetheine | cytosol | 4.1.1.36 | - | -
rxn06023: CoA:apo-[acyl-carrier-protein] pantetheinephosphotransferase | CoA + apo-ACP => Adenosine 3-5-bisphosphate + ACP | cytosol | 2.7.8.7 | - | -
rxn12510: ATP:pantothenate 4'-phosphotransferase | ATP + PAN => ADP + 4-phosphopantothenate | cytosol | 2.7.1.33 | - | -
rxn09177: phosphopantothenate-cysteine ligase | CTP + L-Cysteine + 4-phosphopantothenate => PPi + CMP + (R)-4'-Phosphopantothenoyl-L-cysteine | cytosol | 6.3.2.5 | - | -